cleanWorkspace (franciscozorrilla/Chalmers-iGEM2018): Fatty acid elongation (odd-chain)
Organism: an organism or community that the file does not name
12 reactions.

reaction | equation | compartment | EC | gene rule | PMID
Very-Long-Chain 3-Oxoacyl Coenzyme A Synthase | heptadecanoyl-CoA + malonyl-CoA -> 3-oxononadecanoyl-CoA + CO2 + CoA | system | 2.3.1.199 | - | -
Very-Long-Chain 3-Oxoacyl Coenzyme A Reductase | 3-oxononadecanoyl-CoA + H+ + NADPH -> 3-hydroxynonadecanoyl-CoA + NADP+ | system | 1.1.1.330 | - | -
Very-Long-Chain (3R)-3-Hydroxyacyl Coenzyme A Dehydratase | 3-hydroxynonadecanoyl-CoA -> (2E)-nonadecenoyl-CoA + H2O | system | 4.2.1.134 | - | -
Very-Long-Chain Enoyl Coenzyme A Reductase | (2E)-nonadecenoyl-CoA + H+ + NADPH -> NADP+ + nonadecanoyl-CoA | system | 1.3.1.93 | - | -
Very-Long-Chain 3-Oxoacyl Coenzyme A Synthase | malonyl-CoA + nonadecanoyl-CoA -> 3-oxoheneicosanoyl-CoA + CO2 + CoA | system | 2.3.1.199 | - | -
Very-Long-Chain 3-Oxoacyl Coenzyme A Reductase | 3-oxoheneicosanoyl-CoA + H+ + NADPH -> 3-hydroxyheneicosanoyl-CoA + NADP+ | system | 1.1.1.330 | - | -
Very-Long-Chain (3R)-3-Hydroxyacyl Coenzyme A Dehydratase | 3-hydroxyheneicosanoyl-CoA -> (2E)-heneicosenoyl-CoA + H2O | system | 4.2.1.134 | - | -
Very-Long-Chain Enoyl Coenzyme A Reductase | (2E)-heneicosenoyl-CoA + H+ + NADPH -> heneicosanoyl-CoA + NADP+ | system | 1.3.1.93 | - | -
Very-Long-Chain 3-Oxoacyl Coenzyme A Synthase | heneicosanoyl-CoA + malonyl-CoA -> 3-oxotricosanoyl-CoA + CO2 + CoA | system | 2.3.1.199 | - | -
Very-Long-Chain 3-Oxoacyl Coenzyme A Reductase | 3-oxotricosanoyl-CoA + H+ + NADPH -> 3-hydroxytricosanoyl-CoA + NADP+ | system | 1.1.1.330 | - | -
Very-Long-Chain (3R)-3-Hydroxyacyl Coenzyme A Dehydratase | 3-hydroxytricosanoyl-CoA -> (2E)-tricosenoyl-CoA + H2O | system | 4.2.1.134 | - | -
Very-Long-Chain Enoyl Coenzyme A Reductase | (2E)-tricosenoyl-CoA + H+ + NADPH -> NADP+ + tricosanoyl-CoA | system | 1.3.1.93 | - | -